Cholesterol metabolism in Klebsiella pneumoniae subsp pneumoniae ST258 K26BO
Subsystem of AGORA2 Klebsiella pneumoniae subsp pneumoniae ST258 K26BO, a genome-scale metabolic model of Klebsiella pneumoniae subsp pneumoniae ST258 K26BO, version 2.01. It holds 6 reactions and 11 genes.
Reactions are grouped by the subsystem they have in other AGORA2 strains.

- Dimethylallyl diphosphate + Isopentenyl diphosphate → Geranyl diphosphate + Diphosphate in the cytoplasm. Dimethylallyltranstransferase (EC 2.5.1.1), encoded by (BN426_RS22790 or WP_004151341.1) and (WP_002918380.1 or BN426_RS09430) and unknown genes. Rhea 22411; KEGG R01658; MetaNetX MNXR97512.
- Geranyl diphosphate + Isopentenyl diphosphate → Farnesyl diphosphate + Diphosphate in the cytoplasm. Geranyltranstransferase (EC 2.5.1.10), encoded by unknown genes and (BN426_RS09430 or WP_002918380.1) and (WP_004151341.1 or BN426_RS22790)) or BN426_RS22790 or WP_004151341.1. Rhea 19364; KEGG R02003; MetaNetX MNXR99634.
- Farnesyl diphosphate + Isopentenyl diphosphate → 2-trans,6-trans,10-trans-geranylgeranyl diphosphate(3-) + Diphosphate in the cytoplasm. Farnesyltranstransferase (EC 2.5.1.29), encoded by WP_002918380.1 or BN426_RS09430. MetaNetX MNXR55435.
- Farnesyl diphosphate + Isopentenyl diphosphate → Diphosphate + trans,trans,cis-Geranylgeranyl diphosphate in the cytoplasm. Farnesyltranstransferase (Trans, Trans, Cis-Geranylgeranyl Diphosphate-Generating) (EC 2.5.1.-), encoded by BN426_RS01040. MetaNetX MNXR99666.
- H+ + NADH + O2 + squalene → (S)-2,3-epoxysqualene + H2O + NAD+ in the cytoplasm. Squalene epoxidase (nad[c]), encoded by WP_002882894.1 or WP_002907771.1 or WP_004151785.1 or WP_002907759.1. MetaNetX MNXR4898.
- lanosterol → (S)-2,3-epoxysqualene in the cytoplasm. (S)-2,3-epoxysqualene synthase (EC 5.4.99.7), encoded by BN426_RS15890 or WP_004151233.1. MetaNetX MNXR3256.